PHB metabolism in an organism or community that the file does not name
Subsystem of Model Exported from COBRA Toolbox (SystemsBioinformatics/ecmtool), a genome-scale metabolic model of an organism or community that the file does not name. It holds 6 reactions and 11 genes.

1. Acetyl-CoA acetyltransferase (rxn00178), EC 2.3.1.9
   2 Acetyl-CoA <=> CoA + Acetoacetyl-CoA  (cytosol_0)
   Genes: RL_RS23800
   Note: PhaA detected in bacteroid proteome

2. Acetoacetyl-CoA reductase (rxn01453), EC 1.1.1.36
   NADP + (R)-3-Hydroxybutanoyl-CoA <=> NADPH + H+ + Acetoacetyl-CoA  (cytosol_0)
   Genes: RL_RS23795
   Note: PhaB detected in bacteroid proteome

3. Poly-beta-hydroxybutyrate (PHB) synthesis (rxn11920), EC 2.3.1.-
   100 (R)-3-Hydroxybutanoyl-CoA => 100 CoA + Poly-beta-hydroxybutyrate  (cytosol_0)
   Genes: pRL100104 and RL_RS27925
   Note: Both proteins strongly increased in abundance in bacteroid proteome; 10-fold (PhaC2) and 38-fold (PhaE) up; genes up-regulated 7-fold (phaC2) and 37-fold (phaE)

4. Poly-beta-hydroxybutyrate (PHB) depolymerase (rxnPHBDP)
   100 H2O + Poly-beta-hydroxybutyrate => 100 H+ + 100 (R)-3-Hydroxybutanoate  (cytosol_0)
   Genes: RL_RS00085 and RL_RS07795

5. (R)-3-Hydroxybutanoate dehydrogenase (rxn00992), EC 1.1.1.30
   NAD + (R)-3-Hydroxybutanoate <=> NADH + H+ + Acetoacetate  (cytosol_0)
   Genes: RL_RS18380 or RL_RS26715
   Note: Both proteins detected in bacteroid proteome

6. Acetoacetate:CoA ligase (AMP-forming) (rxn00988), EC 6.2.1.16
   ATP + CoA + Acetoacetate => PPi + AMP + Acetoacetyl-CoA  (cytosol_0)
   Genes: RL_RS27985 or RL_RS25385 or RL_RS04025
   Note: acsA3 4-fold up-regulated in bacteroids

Genes: RL_RS23800, RL_RS27985, RL_RS25385, RL_RS04025, RL_RS18380, RL_RS26715, RL_RS23795, pRL100104, RL_RS27925, RL_RS00085, RL_RS07795